modelSCE_SOD (edkerk/pcSecYeastSpecies): Transport (part 27 of 43)
Organism: Saccharomyces cerevisiae S288C
9744 reactions and 290 genes.
The model file names no subsystems; reactions are grouped by the subsystem or pathway that their identifiers have in BiGG, VMH, KEGG or MetaCyc, so a group may be only a fragment of its pathway.

- YKL146W_folding [vacuolar membrane] => r_1198_1_complex [cytoplasm]. r_1198_1_complex_formation, no gene assigned.
- YKL146W_folding [vacuolar membrane] => r_1204_1_complex [cytoplasm]. r_1204_1_complex_formation, no gene assigned.
- YKL146W_folding [vacuolar membrane] => r_1210_1_complex [cytoplasm]. r_1210_1_complex_formation, no gene assigned.
- YKL146W_folding [vacuolar membrane] => r_1222_1_complex [cytoplasm]. r_1222_1_complex_formation, no gene assigned.
- YKL148C_peptide [cytoplasm] => YKL148C_peptide [mitochondrion]. Importing YKL148C into m, no gene assigned.
- YKL148C_subunit [mitochondrion] => YKL148C_subunit [cytoplasm]. export YKL148C subunit from m, no gene assigned.
- YKL150W_peptide [cytoplasm] => YKL150W_peptide [mitochondrion]. Importing YKL150W into m, no gene assigned.
- YKL150W_subunit [mitochondrion] => YKL150W_subunit [cytoplasm]. export YKL150W subunit from m, no gene assigned.
- H2O [cytoplasm] + YKL165C_translocate_3 [cytoplasm] => YKL165C [endoplasmic reticulum] + YKL165C_sp [endoplasmic reticulum]. YKL165C Signal peptidase, no gene assigned.
- YKL165C_sp [endoplasmic reticulum] => YKL165C_sp [cytoplasm]. YKL165C_export sp to cytosol, no gene assigned.
- YKL165C_GPI_G1 [endoplasmic reticulum] => palmitate [endoplasmic reticulum membrane] + YKL165C_GPI_G2 [endoplasmic reticulum]. YKL165C_GPI_removes the acyl chain from the inositol_Bst1p, no gene assigned.
- 8 Ubiquitin_for_Transfer [cytoplasm] + YKL165C_GPI_G6_M9_misf_G5 [endoplasmic reticulum] => 8 Ubiquitin [cytoplasm] + YKL165C_GPI_G6_M9_misf_G6 [cytoplasm]. YKL165C GPI G6 M9 ERADM sec Sbh1p Sss1p Ssh1p Cdc48p Ubx2p Ufd1p Npl4p complex, no gene assigned.
- YKL165C_GPI_G6_M9_misf_G6 [cytoplasm] => 12 N-acetyl-alpha-D-glucosamine 1-phosphate [cytoplasm] + 42 D-mannose [endoplasmic reticulum] + YKL165C_misfolding [cytoplasm]. YKL165C GPI G6 M9 ERAD sec Dsk2p Rad23p Png1p Uba1p complex, no gene assigned.
- YKL165C_GPI_G6_M8_GPI_G1_COP [endoplasmic reticulum] => YKL165C_GPI_G6_M8_GPI_G2_COP [cytoplasm]. YKL165C_GPI_G6_M8_COPII_GPI_ERGLB_Sec13p_Sec31p_Sec16p_Sed4p_Sec5p_Sec17p COPII formation, no gene assigned.
- H2O [cytoplasm] + GTP [cytoplasm] + YKL165C_GPI_G6_M8_GPI_G2_COP [cytoplasm] => H+ [cytoplasm] + phosphate [cytoplasm] + GDP [cytoplasm] + YKL165C_GPI_G6_M8 [Golgi]. YKL165C_GPI_G6_M8_COPII_GPI_ERGLB_Ypt1p_Uso1p_bug1p_Bet3p_Bet5p_Trs20p_Trs23p_Trs31p_Trs33p COPII fusion, no gene assigned.
- 2 H2O [cytoplasm] + 2 GTP [cytoplasm] + YKL165C_GPI_G6_M8_GNG_G4_mature [Golgi] => 2 H+ [cytoplasm] + 2 phosphate [cytoplasm] + 2 GDP [cytoplasm] + YKL165C_GPI_G6_M8_GNG_G4_mature_COPI_G1 [cytoplasm]. YKL165C GPI G6 M8 GNG G4 mature GLER COPI formation Arf1p Gea1p Gea2p Rer1p Erd2p Cop1p Sec26p Sec27p Sec21p Ret2p Sec28p Ret3p, no gene assigned.
- YKL165C_GPI_G6_M8_GNG_G4_mature_COPI_G1 [cytoplasm] => YKL165C_mature [endoplasmic reticulum]. YKL165C GPI G6 M8 GNG G4 mature GLER COPI uncoating and fission Rer1p Ret2p Cop1p Sec27p Sec21p Bet1p, no gene assigned.
- YKL165C_mature [endoplasmic reticulum] => YKL165C_folding [endoplasmic reticulum membrane]. YKL165C_GPI_G6_M8_GNG_G4_mature_GLER3_final demand, no gene assigned.
- YKL165C_folding [endoplasmic reticulum membrane] => r_0520_fwd_complex [cytoplasm]. r_0520_fwd_complex_formation, no gene assigned.
- YKL165C_folding [endoplasmic reticulum membrane] => r_0520_rvs_complex [cytoplasm]. r_0520_rvs_complex_formation, no gene assigned.
- YKL165C_folding [endoplasmic reticulum membrane] => r_4705_complex [cytoplasm]. r_4705_complex_formation, no gene assigned.
- 15 H2O [cytoplasm] + 15 ATP [cytoplasm] + YKL174C_translocate_3 [cytoplasm] => 15 H+ [cytoplasm] + 15 phosphate [cytoplasm] + 15 ADP [cytoplasm] + YKL174C [endoplasmic reticulum]. YKL174C_Post_translation_PSTA_sec_BIP_NEFS_complex, no gene assigned.
- 8 Ubiquitin_for_Transfer [cytoplasm] + YKL174C_misf_G5 [endoplasmic reticulum] => 8 Ubiquitin [cytoplasm] + YKL174C_misf_G6 [cytoplasm]. YKL174C_Survaliancecplx formation of misfoled protein_Yos9p_Hrd1p_Hrd3p, no gene assigned.
- YKL174C_COP_coated [endoplasmic reticulum] => YKL174C_COP_coated [cytoplasm]. YKL174C_COPII_common_ERGLA_Sec12p_Sar1p_Sec23p_Sec24p_Erv29p COPII formation, no gene assigned.
- H2O [cytoplasm] + GTP [cytoplasm] + YKL174C_COP_coated [cytoplasm] => H+ [cytoplasm] + phosphate [cytoplasm] + GDP [cytoplasm] + YKL174C [Golgi]. YKL174C_COPII_common_ERGLA_Ypt1p_Uso1p_bug1p_Bet3p_Bet5p_Trs20p_Trs23p_Trs31p_Trs33p COPII fusion, no gene assigned.
- YKL174C_mature [Golgi] => YKL174C_folding [Golgi membrane]. YKL174C mature transportFromGolgiToOthercompartment, no gene assigned.
- YKL174C_folding [Golgi membrane] => r_1250_complex [cytoplasm]. r_1250_complex_formation, no gene assigned.
- YKL174C_folding [Golgi membrane] => r_1259_complex [cytoplasm]. r_1259_complex_formation, no gene assigned.
- H2O [cytoplasm] + YKL188C_translocate_3 [cytoplasm] => YKL188C [endoplasmic reticulum] + YKL188C_sp [endoplasmic reticulum]. YKL188C Signal peptidase, no gene assigned.
- YKL188C_sp [endoplasmic reticulum] => YKL188C_sp [cytoplasm]. YKL188C_export sp to cytosol, no gene assigned.
- 8 Ubiquitin_for_Transfer [cytoplasm] + YKL188C_M9_misf_G5 [endoplasmic reticulum] => 8 Ubiquitin [cytoplasm] + YKL188C_M9_misf_G6 [cytoplasm]. YKL188C_M9_Survaliancecplx formation of misfoled protein_Yos9p_Hrd1p_Hrd3p, no gene assigned.
- YKL188C_M9_misf_G6 [cytoplasm] => 24 N-acetyl-alpha-D-glucosamine 1-phosphate [cytoplasm] + 84 D-mannose [endoplasmic reticulum] + YKL188C_misfolding [cytoplasm]. YKL188C M9 ERAD sec Dsk2p Rad23p Png1p Uba1p complex, no gene assigned.
- YKL188C_M8_COP_coated [endoplasmic reticulum] => YKL188C_M8_COP_coated [cytoplasm]. YKL188C_M8_COPII_common_ERGLA_Sec12p_Sar1p_Sec23p_Sec24p_Erv29p COPII formation, no gene assigned.
- H2O [cytoplasm] + GTP [cytoplasm] + YKL188C_M8_COP_coated [cytoplasm] => H+ [cytoplasm] + phosphate [cytoplasm] + GDP [cytoplasm] + YKL188C_M8 [Golgi]. YKL188C_M8_COPII_common_ERGLA_Ypt1p_Uso1p_bug1p_Bet3p_Bet5p_Trs20p_Trs23p_Trs31p_Trs33p COPII fusion, no gene assigned.
- YKL188C_M8_GNG_G4_mature [Golgi] => YKL188C_folding [cytoplasm]. YKL188C M8 GNG G4 mature transportFromGolgiToOthercompartment, no gene assigned.
- YKL192C_peptide [cytoplasm] => YKL192C_peptide [mitochondrion]. Importing YKL192C into m, no gene assigned.
- YKL192C_subunit [mitochondrion] => YKL192C_subunit [cytoplasm]. export YKL192C subunit from m, no gene assigned.
- YKL194C_peptide [cytoplasm] => YKL194C_peptide [mitochondrion]. Importing YKL194C into m, no gene assigned.
- YKL194C_subunit [mitochondrion] => YKL194C_subunit [cytoplasm]. export YKL194C subunit from m, no gene assigned.
- 16 H2O [cytoplasm] + 16 ATP [cytoplasm] + YKL212W_translocate_3 [cytoplasm] => 16 H+ [cytoplasm] + 16 phosphate [cytoplasm] + 16 ADP [cytoplasm] + YKL212W [endoplasmic reticulum]. YKL212W_Post_translation_PSTA_sec_BIP_NEFS_complex, no gene assigned.
- 8 Ubiquitin_for_Transfer [cytoplasm] + YKL212W_misf_G5 [endoplasmic reticulum] => 8 Ubiquitin [cytoplasm] + YKL212W_misf_G6 [cytoplasm]. YKL212W_ERADM_sec_Sbh1p_Sss1p_Ssh1p_Cdc48p_Ubx2p_Ufd1p_Npl4p_complex, no gene assigned.
- YKL212W_COP_coated [endoplasmic reticulum] => YKL212W_COP_coated [cytoplasm]. YKL212W_COPII_common_ERGLA_Sec12p_Sar1p_Sec23p_Sec24p_Erv29p COPII formation, no gene assigned.
- H2O [cytoplasm] + GTP [cytoplasm] + YKL212W_COP_coated [cytoplasm] => H+ [cytoplasm] + phosphate [cytoplasm] + GDP [cytoplasm] + YKL212W [Golgi]. YKL212W_COPII_common_ERGLA_Ypt1p_Uso1p_bug1p_Bet3p_Bet5p_Trs20p_Trs23p_Trs31p_Trs33p COPII fusion, no gene assigned.
- 2 H2O [cytoplasm] + 2 GTP [cytoplasm] + YKL212W_mature [Golgi] => 2 H+ [cytoplasm] + 2 phosphate [cytoplasm] + 2 GDP [cytoplasm] + YKL212W_mature_COPI_G1 [cytoplasm]. YKL212W mature GLER COPI formation Arf1p Gea1p Gea2p Rer1p Erd2p Cop1p Sec26p Sec27p Sec21p Ret2p Sec28p Ret3p, no gene assigned.
- YKL212W_mature_COPI_G1 [cytoplasm] => YKL212W_mature [endoplasmic reticulum]. YKL212W mature GLER COPI uncoating and fission Rer1p Ret2p Cop1p Sec27p Sec21p Bet1p, no gene assigned.
- YKL212W_mature [endoplasmic reticulum] => YKL212W_folding [endoplasmic reticulum membrane]. YKL212W_mature_GLER3_final demand, no gene assigned.
- YKL212W_folding [endoplasmic reticulum membrane] => r_3128_complex [cytoplasm]. r_3128_complex_formation, no gene assigned.
- YKL212W_folding [endoplasmic reticulum membrane] => r_3129_complex [cytoplasm]. r_3129_complex_formation, no gene assigned.
- YKL212W_folding [endoplasmic reticulum membrane] => r_3130_complex [cytoplasm]. r_3130_complex_formation, no gene assigned.
- YKL212W_folding [endoplasmic reticulum membrane] => r_3131_complex [cytoplasm]. r_3131_complex_formation, no gene assigned.
- YKL212W_folding [endoplasmic reticulum membrane] => r_3132_complex [cytoplasm]. r_3132_complex_formation, no gene assigned.
- YKL212W_folding [endoplasmic reticulum membrane] => r_3133_complex [cytoplasm]. r_3133_complex_formation, no gene assigned.
- YKL212W_folding [endoplasmic reticulum membrane] => r_3134_complex [cytoplasm]. r_3134_complex_formation, no gene assigned.
- YKL212W_folding [endoplasmic reticulum membrane] => r_3135_complex [cytoplasm]. r_3135_complex_formation, no gene assigned.
- YKL212W_folding [endoplasmic reticulum membrane] => r_3136_complex [cytoplasm]. r_3136_complex_formation, no gene assigned.
- YKL212W_folding [endoplasmic reticulum membrane] => r_3137_complex [cytoplasm]. r_3137_complex_formation, no gene assigned.
- YKL212W_folding [endoplasmic reticulum membrane] => r_3138_complex [cytoplasm]. r_3138_complex_formation, no gene assigned.
- YKL212W_folding [endoplasmic reticulum membrane] => r_3139_complex [cytoplasm]. r_3139_complex_formation, no gene assigned.
- YKL212W_folding [endoplasmic reticulum membrane] => r_3140_complex [cytoplasm]. r_3140_complex_formation, no gene assigned.
- YKL212W_folding [endoplasmic reticulum membrane] => r_3141_complex [cytoplasm]. r_3141_complex_formation, no gene assigned.
- YKL212W_folding [endoplasmic reticulum membrane] => r_3142_complex [cytoplasm]. r_3142_complex_formation, no gene assigned.
- YKL212W_folding [endoplasmic reticulum membrane] => r_3143_complex [cytoplasm]. r_3143_complex_formation, no gene assigned.
- YKL212W_folding [endoplasmic reticulum membrane] => r_3160_complex [cytoplasm]. r_3160_complex_formation, no gene assigned.
- YKL212W_folding [endoplasmic reticulum membrane] => r_3161_complex [cytoplasm]. r_3161_complex_formation, no gene assigned.
- YKL212W_folding [endoplasmic reticulum membrane] => r_3162_complex [cytoplasm]. r_3162_complex_formation, no gene assigned.
- YKL212W_folding [endoplasmic reticulum membrane] => r_3163_complex [cytoplasm]. r_3163_complex_formation, no gene assigned.
- YKL212W_folding [endoplasmic reticulum membrane] => r_3164_complex [cytoplasm]. r_3164_complex_formation, no gene assigned.
- YKL212W_folding [endoplasmic reticulum membrane] => r_3165_complex [cytoplasm]. r_3165_complex_formation, no gene assigned.
- YKL212W_folding [endoplasmic reticulum membrane] => r_3166_complex [cytoplasm]. r_3166_complex_formation, no gene assigned.
- YKL212W_folding [endoplasmic reticulum membrane] => r_3167_complex [cytoplasm]. r_3167_complex_formation, no gene assigned.
- YKL212W_folding [endoplasmic reticulum membrane] => r_3168_complex [cytoplasm]. r_3168_complex_formation, no gene assigned.
- YKL212W_folding [endoplasmic reticulum membrane] => r_3169_complex [cytoplasm]. r_3169_complex_formation, no gene assigned.
- YKL212W_folding [endoplasmic reticulum membrane] => r_3170_complex [cytoplasm]. r_3170_complex_formation, no gene assigned.
- YKL212W_folding [endoplasmic reticulum membrane] => r_3171_complex [cytoplasm]. r_3171_complex_formation, no gene assigned.
- YKL212W_folding [endoplasmic reticulum membrane] => r_3172_complex [cytoplasm]. r_3172_complex_formation, no gene assigned.
- YKL212W_folding [endoplasmic reticulum membrane] => r_3173_complex [cytoplasm]. r_3173_complex_formation, no gene assigned.
- YKL212W_folding [endoplasmic reticulum membrane] => r_3174_complex [cytoplasm]. r_3174_complex_formation, no gene assigned.
- YKL212W_folding [endoplasmic reticulum membrane] => r_3175_complex [cytoplasm]. r_3175_complex_formation, no gene assigned.
- 15 H2O [cytoplasm] + 15 ATP [cytoplasm] + YKL217W_translocate_3 [cytoplasm] => 15 H+ [cytoplasm] + 15 phosphate [cytoplasm] + 15 ADP [cytoplasm] + YKL217W [endoplasmic reticulum]. YKL217W_Post_translation_PSTA_sec_BIP_NEFS_complex, no gene assigned.
- 8 Ubiquitin_for_Transfer [cytoplasm] + YKL217W_misf_G5 [endoplasmic reticulum] => 8 Ubiquitin [cytoplasm] + YKL217W_misf_G6 [cytoplasm]. YKL217W_Survaliancecplx formation of misfoled protein_Yos9p_Hrd1p_Hrd3p, no gene assigned.
- YKL217W_COP_coated [endoplasmic reticulum] => YKL217W_COP_coated [cytoplasm]. YKL217W_COPII_common_ERGLA_Sec12p_Sar1p_Sec23p_Sec24p_Erv29p COPII formation, no gene assigned.
- H2O [cytoplasm] + GTP [cytoplasm] + YKL217W_COP_coated [cytoplasm] => H+ [cytoplasm] + phosphate [cytoplasm] + GDP [cytoplasm] + YKL217W [Golgi]. YKL217W_COPII_common_ERGLA_Ypt1p_Uso1p_bug1p_Bet3p_Bet5p_Trs20p_Trs23p_Trs31p_Trs33p COPII fusion, no gene assigned.
- H2O [cytoplasm] + GTP [cytoplasm] + YKL217W_mature [Golgi] => H+ [cytoplasm] + phosphate [cytoplasm] + GDP [cytoplasm] + YKL217W_folding [cell envelope]. YKL217W mature LDSV Arf1p Sec3p Sec5p Sec6p Sec8p Sec10p Sec15p Exo70p Exo84p Sec4p Chc1p Clc1p, no gene assigned.
- YKL217W_folding [cell envelope] => r_1136_fwd_complex [cytoplasm]. r_1136_fwd_complex_formation, no gene assigned.
- YKL217W_folding [cell envelope] => r_1136_rvs_complex [cytoplasm]. r_1136_rvs_complex_formation, no gene assigned.
- YKL217W_folding [cell envelope] => r_1206_fwd_complex [cytoplasm]. r_1206_fwd_complex_formation, no gene assigned.
- YKL217W_folding [cell envelope] => r_1206_rvs_complex [cytoplasm]. r_1206_rvs_complex_formation, no gene assigned.
- YKL217W_folding [cell envelope] => r_1207_complex [cytoplasm]. r_1207_complex_formation, no gene assigned.
- YKL217W_folding [cell envelope] => r_1254_fwd_complex [cytoplasm]. r_1254_fwd_complex_formation, no gene assigned.
- YKL217W_folding [cell envelope] => r_1254_rvs_complex [cytoplasm]. r_1254_rvs_complex_formation, no gene assigned.
- H2O [cytoplasm] + YKL220C_translocate_3 [cytoplasm] => YKL220C [endoplasmic reticulum] + YKL220C_sp [endoplasmic reticulum]. YKL220C Signal peptidase, no gene assigned.
- YKL220C_sp [endoplasmic reticulum] => YKL220C_sp [cytoplasm]. YKL220C_export sp to cytosol, no gene assigned.
- 8 Ubiquitin_for_Transfer [cytoplasm] + YKL220C_M9_misf_G5 [endoplasmic reticulum] => 8 Ubiquitin [cytoplasm] + YKL220C_M9_misf_G6 [cytoplasm]. YKL220C_M9_Survaliancecplx formation of misfoled protein_Yos9p_Hrd1p_Hrd3p, no gene assigned.
- YKL220C_M9_misf_G6 [cytoplasm] => 10 N-acetyl-alpha-D-glucosamine 1-phosphate [cytoplasm] + 35 D-mannose [endoplasmic reticulum] + YKL220C_misfolding [cytoplasm]. YKL220C M9 ERAD sec Dsk2p Rad23p Png1p Uba1p complex, no gene assigned.
- YKL220C_M8_COP_coated [endoplasmic reticulum] => YKL220C_M8_COP_coated [cytoplasm]. YKL220C_M8_COPII_common_ERGLA_Sec12p_Sar1p_Sec23p_Sec24p_Erv29p COPII formation, no gene assigned.
- H2O [cytoplasm] + GTP [cytoplasm] + YKL220C_M8_COP_coated [cytoplasm] => H+ [cytoplasm] + phosphate [cytoplasm] + GDP [cytoplasm] + YKL220C_M8 [Golgi]. YKL220C_M8_COPII_common_ERGLA_Ypt1p_Uso1p_bug1p_Bet3p_Bet5p_Trs20p_Trs23p_Trs31p_Trs33p COPII fusion, no gene assigned.
- H2O [cytoplasm] + GTP [cytoplasm] + YKL220C_M8_GNG_G4_mature [Golgi] => H+ [cytoplasm] + phosphate [cytoplasm] + GDP [cytoplasm] + YKL220C_folding [cell envelope]. YKL220C M8 GNG G4 mature LDSV Arf1p Sec3p Sec5p Sec6p Sec8p Sec10p Sec15p Exo70p Exo84p Sec4p Chc1p Clc1p, no gene assigned.
- YKL220C_folding [cell envelope] => r_4275_2_fwd_complex [cytoplasm]. r_4275_2_fwd_complex_formation, no gene assigned.
- YKL220C_folding [cell envelope] => r_4275_2_rvs_complex [cytoplasm]. r_4275_2_rvs_complex_formation, no gene assigned.
- YKR009C_peptide [cytoplasm] => YKR009C_peptide [peroxisome]. Importing YKR009C into p, no gene assigned.
- YKR009C_subunit [peroxisome] => YKR009C_subunit [cytoplasm]. export YKR009C subunit from p, no gene assigned.
- 42 H2O [cytoplasm] + 42 ATP [cytoplasm] + YKR031C_translocate_3 [cytoplasm] => 42 H+ [cytoplasm] + 42 phosphate [cytoplasm] + 42 ADP [cytoplasm] + YKR031C [endoplasmic reticulum]. YKR031C_Post_translation_PSTA_sec_BIP_NEFS_complex, no gene assigned.
- 8 Ubiquitin_for_Transfer [cytoplasm] + YKR031C_misf_G5 [endoplasmic reticulum] => 8 Ubiquitin [cytoplasm] + YKR031C_misf_G6 [cytoplasm]. YKR031C_Survaliancecplx formation of misfoled protein_Yos9p_Hrd1p_Hrd3p, no gene assigned.
- YKR031C_COP_coated [endoplasmic reticulum] => YKR031C_COP_coated [cytoplasm]. YKR031C_COPII_common_ERGLA_Sec12p_Sar1p_Sec23p_Sec24p_Erv29p COPII formation, no gene assigned.
- H2O [cytoplasm] + GTP [cytoplasm] + YKR031C_COP_coated [cytoplasm] => H+ [cytoplasm] + phosphate [cytoplasm] + GDP [cytoplasm] + YKR031C [Golgi]. YKR031C_COPII_common_ERGLA_Ypt1p_Uso1p_bug1p_Bet3p_Bet5p_Trs20p_Trs23p_Trs31p_Trs33p COPII fusion, no gene assigned.
- H2O [cytoplasm] + GTP [cytoplasm] + YKR031C_mature [Golgi] => H+ [cytoplasm] + phosphate [cytoplasm] + GDP [cytoplasm] + YKR031C_folding [cell envelope]. YKR031C mature LDSV Arf1p Sec3p Sec5p Sec6p Sec8p Sec10p Sec15p Exo70p Exo84p Sec4p Chc1p Clc1p, no gene assigned.
- YKR031C_folding [cell envelope] => r_3104_complex [cytoplasm]. r_3104_complex_formation, no gene assigned.
- YKR031C_folding [cell envelope] => r_3105_complex [cytoplasm]. r_3105_complex_formation, no gene assigned.
- YKR031C_folding [cell envelope] => r_3106_complex [cytoplasm]. r_3106_complex_formation, no gene assigned.
- YKR031C_folding [cell envelope] => r_3107_complex [cytoplasm]. r_3107_complex_formation, no gene assigned.
- YKR031C_folding [cell envelope] => r_3108_complex [cytoplasm]. r_3108_complex_formation, no gene assigned.
- YKR031C_folding [cell envelope] => r_3109_complex [cytoplasm]. r_3109_complex_formation, no gene assigned.
- YKR031C_folding [cell envelope] => r_3110_complex [cytoplasm]. r_3110_complex_formation, no gene assigned.
- YKR031C_folding [cell envelope] => r_3111_complex [cytoplasm]. r_3111_complex_formation, no gene assigned.
- 15 H2O [cytoplasm] + 15 ATP [cytoplasm] + YKR039W_translocate_3 [cytoplasm] => 15 H+ [cytoplasm] + 15 phosphate [cytoplasm] + 15 ADP [cytoplasm] + YKR039W [endoplasmic reticulum]. YKR039W_Post_translation_PSTA_sec_BIP_NEFS_complex, no gene assigned.
- 8 Ubiquitin_for_Transfer [cytoplasm] + YKR039W_misf_G5 [endoplasmic reticulum] => 8 Ubiquitin [cytoplasm] + YKR039W_misf_G6 [cytoplasm]. YKR039W_Survaliancecplx formation of misfoled protein_Yos9p_Hrd1p_Hrd3p, no gene assigned.
- YKR039W_COP_coated [endoplasmic reticulum] => YKR039W_COP_coated [cytoplasm]. YKR039W_COPII_common_ERGLA_Sec12p_Sar1p_Sec23p_Sec24p_Erv29p COPII formation, no gene assigned.
- H2O [cytoplasm] + GTP [cytoplasm] + YKR039W_COP_coated [cytoplasm] => H+ [cytoplasm] + phosphate [cytoplasm] + GDP [cytoplasm] + YKR039W [Golgi]. YKR039W_COPII_common_ERGLA_Ypt1p_Uso1p_bug1p_Bet3p_Bet5p_Trs20p_Trs23p_Trs31p_Trs33p COPII fusion, no gene assigned.
- H2O [cytoplasm] + GTP [cytoplasm] + YKR039W_mature [Golgi] => H+ [cytoplasm] + phosphate [cytoplasm] + GDP [cytoplasm] + YKR039W_folding [cell envelope]. YKR039W mature LDSV Arf1p Sec3p Sec5p Sec6p Sec8p Sec10p Sec15p Exo70p Exo84p Sec4p Chc1p Clc1p, no gene assigned.
- YKR039W_folding [cell envelope] => r_1173_2_fwd_complex [cytoplasm]. r_1173_2_fwd_complex_formation, no gene assigned.
- YKR039W_folding [cell envelope] => r_1173_2_rvs_complex [cytoplasm]. r_1173_2_rvs_complex_formation, no gene assigned.
- YKR039W_folding [cell envelope] => r_1183_4_fwd_complex [cytoplasm]. r_1183_4_fwd_complex_formation, no gene assigned.
- YKR039W_folding [cell envelope] => r_1183_4_rvs_complex [cytoplasm]. r_1183_4_rvs_complex_formation, no gene assigned.
- YKR039W_folding [cell envelope] => r_1184_2_fwd_complex [cytoplasm]. r_1184_2_fwd_complex_formation, no gene assigned.
- YKR039W_folding [cell envelope] => r_1184_2_rvs_complex [cytoplasm]. r_1184_2_rvs_complex_formation, no gene assigned.
- YKR039W_folding [cell envelope] => r_1186_3_fwd_complex [cytoplasm]. r_1186_3_fwd_complex_formation, no gene assigned.
- YKR039W_folding [cell envelope] => r_1186_3_rvs_complex [cytoplasm]. r_1186_3_rvs_complex_formation, no gene assigned.
- YKR039W_folding [cell envelope] => r_1190_2_fwd_complex [cytoplasm]. r_1190_2_fwd_complex_formation, no gene assigned.
- YKR039W_folding [cell envelope] => r_1190_2_rvs_complex [cytoplasm]. r_1190_2_rvs_complex_formation, no gene assigned.
- YKR039W_folding [cell envelope] => r_1192_6_fwd_complex [cytoplasm]. r_1192_6_fwd_complex_formation, no gene assigned.
- YKR039W_folding [cell envelope] => r_1192_6_rvs_complex [cytoplasm]. r_1192_6_rvs_complex_formation, no gene assigned.
- YKR039W_folding [cell envelope] => r_1196_3_fwd_complex [cytoplasm]. r_1196_3_fwd_complex_formation, no gene assigned.
- YKR039W_folding [cell envelope] => r_1196_3_rvs_complex [cytoplasm]. r_1196_3_rvs_complex_formation, no gene assigned.
- YKR039W_folding [cell envelope] => r_1199_3_fwd_complex [cytoplasm]. r_1199_3_fwd_complex_formation, no gene assigned.
- YKR039W_folding [cell envelope] => r_1199_3_rvs_complex [cytoplasm]. r_1199_3_rvs_complex_formation, no gene assigned.
- YKR039W_folding [cell envelope] => r_1201_3_fwd_complex [cytoplasm]. r_1201_3_fwd_complex_formation, no gene assigned.
- YKR039W_folding [cell envelope] => r_1201_3_rvs_complex [cytoplasm]. r_1201_3_rvs_complex_formation, no gene assigned.
- YKR039W_folding [cell envelope] => r_1205_5_fwd_complex [cytoplasm]. r_1205_5_fwd_complex_formation, no gene assigned.
- YKR039W_folding [cell envelope] => r_1205_5_rvs_complex [cytoplasm]. r_1205_5_rvs_complex_formation, no gene assigned.
- YKR039W_folding [cell envelope] => r_1211_6_fwd_complex [cytoplasm]. r_1211_6_fwd_complex_formation, no gene assigned.
- YKR039W_folding [cell envelope] => r_1211_6_rvs_complex [cytoplasm]. r_1211_6_rvs_complex_formation, no gene assigned.
- YKR039W_folding [cell envelope] => r_1213_1_fwd_complex [cytoplasm]. r_1213_1_fwd_complex_formation, no gene assigned.
- YKR039W_folding [cell envelope] => r_1213_1_rvs_complex [cytoplasm]. r_1213_1_rvs_complex_formation, no gene assigned.
- YKR039W_folding [cell envelope] => r_1214_7_fwd_complex [cytoplasm]. r_1214_7_fwd_complex_formation, no gene assigned.
- YKR039W_folding [cell envelope] => r_1214_7_rvs_complex [cytoplasm]. r_1214_7_rvs_complex_formation, no gene assigned.
- YKR039W_folding [cell envelope] => r_1215_4_fwd_complex [cytoplasm]. r_1215_4_fwd_complex_formation, no gene assigned.
- YKR039W_folding [cell envelope] => r_1215_4_rvs_complex [cytoplasm]. r_1215_4_rvs_complex_formation, no gene assigned.
- YKR039W_folding [cell envelope] => r_1216_1_fwd_complex [cytoplasm]. r_1216_1_fwd_complex_formation, no gene assigned.
- YKR039W_folding [cell envelope] => r_1216_1_rvs_complex [cytoplasm]. r_1216_1_rvs_complex_formation, no gene assigned.
- YKR039W_folding [cell envelope] => r_1217_4_fwd_complex [cytoplasm]. r_1217_4_fwd_complex_formation, no gene assigned.
- YKR039W_folding [cell envelope] => r_1217_4_rvs_complex [cytoplasm]. r_1217_4_rvs_complex_formation, no gene assigned.
- YKR039W_folding [cell envelope] => r_1218_5_fwd_complex [cytoplasm]. r_1218_5_fwd_complex_formation, no gene assigned.
- YKR039W_folding [cell envelope] => r_1218_5_rvs_complex [cytoplasm]. r_1218_5_rvs_complex_formation, no gene assigned.
- YKR039W_folding [cell envelope] => r_1219_4_fwd_complex [cytoplasm]. r_1219_4_fwd_complex_formation, no gene assigned.
- YKR039W_folding [cell envelope] => r_1219_4_rvs_complex [cytoplasm]. r_1219_4_rvs_complex_formation, no gene assigned.
- YKR039W_folding [cell envelope] => r_1223_5_fwd_complex [cytoplasm]. r_1223_5_fwd_complex_formation, no gene assigned.
- YKR039W_folding [cell envelope] => r_1223_5_rvs_complex [cytoplasm]. r_1223_5_rvs_complex_formation, no gene assigned.
- YKR039W_folding [cell envelope] => r_1224_5_fwd_complex [cytoplasm]. r_1224_5_fwd_complex_formation, no gene assigned.
- YKR039W_folding [cell envelope] => r_1224_5_rvs_complex [cytoplasm]. r_1224_5_rvs_complex_formation, no gene assigned.
- YKR039W_folding [cell envelope] => r_1238_2_fwd_complex [cytoplasm]. r_1238_2_fwd_complex_formation, no gene assigned.
- YKR039W_folding [cell envelope] => r_1238_2_rvs_complex [cytoplasm]. r_1238_2_rvs_complex_formation, no gene assigned.
- YKR039W_folding [cell envelope] => r_1260_3_fwd_complex [cytoplasm]. r_1260_3_fwd_complex_formation, no gene assigned.
- YKR039W_folding [cell envelope] => r_1260_3_rvs_complex [cytoplasm]. r_1260_3_rvs_complex_formation, no gene assigned.
- YKR039W_folding [cell envelope] => r_1907_fwd_complex [cytoplasm]. r_1907_fwd_complex_formation, no gene assigned.
- YKR039W_folding [cell envelope] => r_1907_rvs_complex [cytoplasm]. r_1907_rvs_complex_formation, no gene assigned.
- YKR039W_folding [cell envelope] => r_3545_fwd_complex [cytoplasm]. r_3545_fwd_complex_formation, no gene assigned.
- YKR039W_folding [cell envelope] => r_3545_rvs_complex [cytoplasm]. r_3545_rvs_complex_formation, no gene assigned.
- YKR039W_folding [cell envelope] => r_4469_fwd_complex [cytoplasm]. r_4469_fwd_complex_formation, no gene assigned.
- YKR039W_folding [cell envelope] => r_4469_rvs_complex [cytoplasm]. r_4469_rvs_complex_formation, no gene assigned.
- YKR043C_peptide [cytoplasm] => YKR043C_peptide [nucleus]. Importing YKR043C into n, no gene assigned.
- YKR043C_subunit [nucleus] => YKR043C_subunit [cytoplasm]. export YKR043C subunit from n, no gene assigned.
- YKR052C_peptide [cytoplasm] => YKR052C_peptide [mitochondrion]. Importing YKR052C into m, no gene assigned.
- YKR052C_subunit [mitochondrion] => YKR052C_subunit [cytoplasm]. export YKR052C subunit from m, no gene assigned.
- 10 H2O [cytoplasm] + 10 ATP [cytoplasm] + YKR053C_translocate_3 [cytoplasm] => 10 H+ [cytoplasm] + 10 phosphate [cytoplasm] + 10 ADP [cytoplasm] + YKR053C [endoplasmic reticulum]. YKR053C_Post_translation_PSTA_sec_BIP_NEFS_complex, no gene assigned.
- 8 Ubiquitin_for_Transfer [cytoplasm] + YKR053C_M9_misf_G5 [endoplasmic reticulum] => 8 Ubiquitin [cytoplasm] + YKR053C_M9_misf_G6 [cytoplasm]. YKR053C M9 ERADM sec Sbh1p Sss1p Ssh1p Cdc48p Ubx2p Ufd1p Npl4p complex, no gene assigned.
- YKR053C_M9_misf_G6 [cytoplasm] => 2 N-acetyl-alpha-D-glucosamine 1-phosphate [cytoplasm] + 7 D-mannose [endoplasmic reticulum] + YKR053C_misfolding [cytoplasm]. YKR053C M9 ERAD sec Dsk2p Rad23p Png1p Uba1p complex, no gene assigned.
- YKR053C_M8_COP_coated [endoplasmic reticulum] => YKR053C_M8_COP_coated [cytoplasm]. YKR053C_M8_COPII_common_ERGLA_Sec12p_Sar1p_Sec23p_Sec24p_Erv29p COPII formation, no gene assigned.
- H2O [cytoplasm] + GTP [cytoplasm] + YKR053C_M8_COP_coated [cytoplasm] => H+ [cytoplasm] + phosphate [cytoplasm] + GDP [cytoplasm] + YKR053C_M8 [Golgi]. YKR053C_M8_COPII_common_ERGLA_Ypt1p_Uso1p_bug1p_Bet3p_Bet5p_Trs20p_Trs23p_Trs31p_Trs33p COPII fusion, no gene assigned.
- 2 H2O [cytoplasm] + 2 GTP [cytoplasm] + YKR053C_M8_GNG_G4_mature [Golgi] => 2 H+ [cytoplasm] + 2 phosphate [cytoplasm] + 2 GDP [cytoplasm] + YKR053C_M8_GNG_G4_mature_COPI_G1 [cytoplasm]. YKR053C M8 GNG G4 mature GLER COPI formation Arf1p Gea1p Gea2p Rer1p Erd2p Cop1p Sec26p Sec27p Sec21p Ret2p Sec28p Ret3p, no gene assigned.
- YKR053C_M8_GNG_G4_mature_COPI_G1 [cytoplasm] => YKR053C_mature [endoplasmic reticulum]. YKR053C M8 GNG G4 mature GLER COPI uncoating and fission Rer1p Ret2p Cop1p Sec27p Sec21p Bet1p, no gene assigned.
- YKR053C_mature [endoplasmic reticulum] => YKR053C_folding [endoplasmic reticulum membrane]. YKR053C_M8_GNG_G4_mature_GLER3_final demand, no gene assigned.
- YKR053C_folding [endoplasmic reticulum membrane] => r_1004_2_complex [cytoplasm]. r_1004_2_complex_formation, no gene assigned.
- YKR053C_folding [endoplasmic reticulum membrane] => r_1005_2_complex [cytoplasm]. r_1005_2_complex_formation, no gene assigned.
- H2O [cytoplasm] + YKR058W_translocate_3 [cytoplasm] => YKR058W [endoplasmic reticulum] + YKR058W_sp [endoplasmic reticulum]. YKR058W Signal peptidase, no gene assigned.
- YKR058W_sp [endoplasmic reticulum] => YKR058W_sp [cytoplasm]. YKR058W_export sp to cytosol, no gene assigned.
- 8 Ubiquitin_for_Transfer [cytoplasm] + YKR058W_OG_M1_misf_G5 [endoplasmic reticulum] => 8 Ubiquitin [cytoplasm] + YKR058W_OG_M1_misf_G6 [cytoplasm]. YKR058W_OG_M1_Survaliancecplx formation of misfoled protein_Yos9p_Hrd1p_Hrd3p, no gene assigned.
- YKR058W_OG_M1_misf_G6 [cytoplasm] => 2 D-mannose [endoplasmic reticulum] + YKR058W_misfolding [cytoplasm]. YKR058W OG M1 ERAD sec Dsk2p Rad23p Png1p Uba1p complex, no gene assigned.
- YKR058W_OG_M1_COP_coated [endoplasmic reticulum] => YKR058W_OG_M1_COP_coated [cytoplasm]. YKR058W_OG_M1_COPII_common_ERGLA_Sec12p_Sar1p_Sec23p_Sec24p_Erv29p COPII formation, no gene assigned.
- H2O [cytoplasm] + GTP [cytoplasm] + YKR058W_OG_M1_COP_coated [cytoplasm] => H+ [cytoplasm] + phosphate [cytoplasm] + GDP [cytoplasm] + YKR058W_OG_M1 [Golgi]. YKR058W_OG_M1_COPII_common_ERGLA_Ypt1p_Uso1p_bug1p_Bet3p_Bet5p_Trs20p_Trs23p_Trs31p_Trs33p COPII fusion, no gene assigned.
- YKR058W_OG_M1_GOG_G2_mature [Golgi] => YKR058W_folding [cytoplasm]. YKR058W OG M1 GOG G2 mature transportFromGolgiToOthercompartment, no gene assigned.
- YKR058W_folding [cytoplasm] + 4 YLR258W_folding [nucleus] => r_0510_4_complex [cytoplasm]. r_0510_4_complex_formation, no gene assigned.
- H2O [cytoplasm] + YKR061W_translocate_3 [cytoplasm] => YKR061W [endoplasmic reticulum] + YKR061W_sp [endoplasmic reticulum]. YKR061W Signal peptidase, no gene assigned.
- YKR061W_sp [endoplasmic reticulum] => YKR061W_sp [cytoplasm]. YKR061W_export sp to cytosol, no gene assigned.
- 8 Ubiquitin_for_Transfer [cytoplasm] + YKR061W_M9_misf_G5 [endoplasmic reticulum] => 8 Ubiquitin [cytoplasm] + YKR061W_M9_misf_G6 [cytoplasm]. YKR061W_M9_Survaliancecplx formation of misfoled protein_Yos9p_Hrd1p_Hrd3p, no gene assigned.
- YKR061W_M9_misf_G6 [cytoplasm] => 8 N-acetyl-alpha-D-glucosamine 1-phosphate [cytoplasm] + 28 D-mannose [endoplasmic reticulum] + YKR061W_misfolding [cytoplasm]. YKR061W M9 ERAD sec Dsk2p Rad23p Png1p Uba1p complex, no gene assigned.
- YKR061W_M8_COP_coated [endoplasmic reticulum] => YKR061W_M8_COP_coated [cytoplasm]. YKR061W_M8_COPII_common_ERGLA_Sec12p_Sar1p_Sec23p_Sec24p_Erv29p COPII formation, no gene assigned.
- H2O [cytoplasm] + GTP [cytoplasm] + YKR061W_M8_COP_coated [cytoplasm] => H+ [cytoplasm] + phosphate [cytoplasm] + GDP [cytoplasm] + YKR061W_M8 [Golgi]. YKR061W_M8_COPII_common_ERGLA_Ypt1p_Uso1p_bug1p_Bet3p_Bet5p_Trs20p_Trs23p_Trs31p_Trs33p COPII fusion, no gene assigned.
- YKR061W_M8_GNG_G4_mature [Golgi] => YKR061W_folding [Golgi membrane]. YKR061W M8 GNG G4 mature transportFromGolgiToOthercompartment, no gene assigned.
- YKR061W_folding [Golgi membrane] => r_0192_5_complex [cytoplasm]. r_0192_5_complex_formation, no gene assigned.
- YKR066C_peptide [cytoplasm] => YKR066C_peptide [mitochondrion]. Importing YKR066C into m, no gene assigned.
- YKR066C_subunit [mitochondrion] => YKR066C_subunit [cytoplasm]. export YKR066C subunit from m, no gene assigned.
- YKR072C_peptide [cytoplasm] => YKR072C_peptide [nucleus]. Importing YKR072C into n, no gene assigned.
- YKR072C_subunit [nucleus] => YKR072C_subunit [cytoplasm]. export YKR072C subunit from n, no gene assigned.
- 15 H2O [cytoplasm] + 15 ATP [cytoplasm] + YKR093W_translocate_3 [cytoplasm] => 15 H+ [cytoplasm] + 15 phosphate [cytoplasm] + 15 ADP [cytoplasm] + YKR093W [endoplasmic reticulum]. YKR093W_Post_translation_PSTA_sec_BIP_NEFS_complex, no gene assigned.
- 8 Ubiquitin_for_Transfer [cytoplasm] + YKR093W_misf_G5 [endoplasmic reticulum] => 8 Ubiquitin [cytoplasm] + YKR093W_misf_G6 [cytoplasm]. YKR093W_Survaliancecplx formation of misfoled protein_Yos9p_Hrd1p_Hrd3p, no gene assigned.
- YKR093W_COP_coated [endoplasmic reticulum] => YKR093W_COP_coated [cytoplasm]. YKR093W_COPII_common_ERGLA_Sec12p_Sar1p_Sec23p_Sec24p_Erv29p COPII formation, no gene assigned.
- H2O [cytoplasm] + GTP [cytoplasm] + YKR093W_COP_coated [cytoplasm] => H+ [cytoplasm] + phosphate [cytoplasm] + GDP [cytoplasm] + YKR093W [Golgi]. YKR093W_COPII_common_ERGLA_Ypt1p_Uso1p_bug1p_Bet3p_Bet5p_Trs20p_Trs23p_Trs31p_Trs33p COPII fusion, no gene assigned.
- H2O [cytoplasm] + GTP [cytoplasm] + YKR093W_mature [Golgi] => H+ [cytoplasm] + phosphate [cytoplasm] + GDP [cytoplasm] + YKR093W_folding [cell envelope]. YKR093W mature LDSV Arf1p Sec3p Sec5p Sec6p Sec8p Sec10p Sec15p Exo70p Exo84p Sec4p Chc1p Clc1p, no gene assigned.
- YKR093W_folding [cell envelope] => r_4361_2_fwd_complex [cytoplasm]. r_4361_2_fwd_complex_formation, no gene assigned.
- YKR093W_folding [cell envelope] => r_4361_2_rvs_complex [cytoplasm]. r_4361_2_rvs_complex_formation, no gene assigned.
- YKR093W_folding [cell envelope] => r_4387_2_fwd_complex [cytoplasm]. r_4387_2_fwd_complex_formation, no gene assigned.
- YKR093W_folding [cell envelope] => r_4387_2_rvs_complex [cytoplasm]. r_4387_2_rvs_complex_formation, no gene assigned.
- YKR093W_folding [cell envelope] => r_4398_2_fwd_complex [cytoplasm]. r_4398_2_fwd_complex_formation, no gene assigned.
- YKR093W_folding [cell envelope] => r_4398_2_rvs_complex [cytoplasm]. r_4398_2_rvs_complex_formation, no gene assigned.
- YKR093W_folding [cell envelope] => r_4402_2_fwd_complex [cytoplasm]. r_4402_2_fwd_complex_formation, no gene assigned.
- YKR093W_folding [cell envelope] => r_4402_2_rvs_complex [cytoplasm]. r_4402_2_rvs_complex_formation, no gene assigned.
- YKR093W_folding [cell envelope] => r_4404_2_fwd_complex [cytoplasm]. r_4404_2_fwd_complex_formation, no gene assigned.
- YKR093W_folding [cell envelope] => r_4404_2_rvs_complex [cytoplasm]. r_4404_2_rvs_complex_formation, no gene assigned.
- YKR093W_folding [cell envelope] => r_4408_2_fwd_complex [cytoplasm]. r_4408_2_fwd_complex_formation, no gene assigned.
- YKR093W_folding [cell envelope] => r_4408_2_rvs_complex [cytoplasm]. r_4408_2_rvs_complex_formation, no gene assigned.
- YKR093W_folding [cell envelope] => r_4424_2_fwd_complex [cytoplasm]. r_4424_2_fwd_complex_formation, no gene assigned.
- YKR093W_folding [cell envelope] => r_4424_2_rvs_complex [cytoplasm]. r_4424_2_rvs_complex_formation, no gene assigned.
- YKR093W_folding [cell envelope] => r_4429_2_fwd_complex [cytoplasm]. r_4429_2_fwd_complex_formation, no gene assigned.
- YKR093W_folding [cell envelope] => r_4429_2_rvs_complex [cytoplasm]. r_4429_2_rvs_complex_formation, no gene assigned.
- YKR093W_folding [cell envelope] => r_4437_2_fwd_complex [cytoplasm]. r_4437_2_fwd_complex_formation, no gene assigned.
- YKR093W_folding [cell envelope] => r_4437_2_rvs_complex [cytoplasm]. r_4437_2_rvs_complex_formation, no gene assigned.
- YKR093W_folding [cell envelope] => r_4448_2_fwd_complex [cytoplasm]. r_4448_2_fwd_complex_formation, no gene assigned.
- YKR093W_folding [cell envelope] => r_4448_2_rvs_complex [cytoplasm]. r_4448_2_rvs_complex_formation, no gene assigned.
- YKR093W_folding [cell envelope] => r_4471_2_fwd_complex [cytoplasm]. r_4471_2_fwd_complex_formation, no gene assigned.
- YKR093W_folding [cell envelope] => r_4471_2_rvs_complex [cytoplasm]. r_4471_2_rvs_complex_formation, no gene assigned.
- YKR093W_folding [cell envelope] => r_4473_2_fwd_complex [cytoplasm]. r_4473_2_fwd_complex_formation, no gene assigned.
- YKR093W_folding [cell envelope] => r_4473_2_rvs_complex [cytoplasm]. r_4473_2_rvs_complex_formation, no gene assigned.
- YLL001W_peptide [cytoplasm] => YLL001W_peptide [mitochondrion]. Importing YLL001W into m, no gene assigned.
- YLL001W_subunit [mitochondrion] => YLL001W_subunit [cytoplasm]. export YLL001W subunit from m, no gene assigned.
- YLL012W_peptide [cytoplasm] => YLL012W_peptide [lipid particle]. Importing YLL012W into lp, no gene assigned.
- YLL012W_subunit [lipid particle] => YLL012W_subunit [cytoplasm]. export YLL012W subunit from lp, no gene assigned.
- 39 H2O [cytoplasm] + 39 ATP [cytoplasm] + YLL015W_translocate_3 [cytoplasm] => 39 H+ [cytoplasm] + 39 phosphate [cytoplasm] + 39 ADP [cytoplasm] + YLL015W [endoplasmic reticulum]. YLL015W_Post_translation_PSTA_sec_BIP_NEFS_complex, no gene assigned.
- 8 Ubiquitin_for_Transfer [cytoplasm] + YLL015W_M9_misf_G5 [endoplasmic reticulum] => 8 Ubiquitin [cytoplasm] + YLL015W_M9_misf_G6 [cytoplasm]. YLL015W_M9_Survaliancecplx formation of misfoled protein_Yos9p_Hrd1p_Hrd3p, no gene assigned.
- YLL015W_M9_misf_G6 [cytoplasm] => 2 N-acetyl-alpha-D-glucosamine 1-phosphate [cytoplasm] + 7 D-mannose [endoplasmic reticulum] + YLL015W_misfolding [cytoplasm]. YLL015W M9 ERAD sec Dsk2p Rad23p Png1p Uba1p complex, no gene assigned.
- YLL015W_M8_COP_coated [endoplasmic reticulum] => YLL015W_M8_COP_coated [cytoplasm]. YLL015W_M8_COPII_common_ERGLA_Sec12p_Sar1p_Sec23p_Sec24p_Erv29p COPII formation, no gene assigned.
- H2O [cytoplasm] + GTP [cytoplasm] + YLL015W_M8_COP_coated [cytoplasm] => H+ [cytoplasm] + phosphate [cytoplasm] + GDP [cytoplasm] + YLL015W_M8 [Golgi]. YLL015W_M8_COPII_common_ERGLA_Ypt1p_Uso1p_bug1p_Bet3p_Bet5p_Trs20p_Trs23p_Trs31p_Trs33p COPII fusion, no gene assigned.
- 4 H2O [cytoplasm] + 4 GTP [cytoplasm] + YLL015W_M8_GNG_G4_mature [Golgi] => 4 H+ [cytoplasm] + 4 phosphate [cytoplasm] + 4 GDP [cytoplasm] + YLL015W_folding [vacuolar membrane]. YLL015W_M8_GNG_G4_mature_Direct vacuol transit pathway_Apl6p_Aps3p_Apm3p_Apl5p_Vam3p_Clc1p_Chc1p_Arf1p_Swa2p_Vps1p, no gene assigned.
- YLL015W_folding [vacuolar membrane] => r_1168_2_fwd_complex [cytoplasm]. r_1168_2_fwd_complex_formation, no gene assigned.
- YLL015W_folding [vacuolar membrane] => r_1168_2_rvs_complex [cytoplasm]. r_1168_2_rvs_complex_formation, no gene assigned.